Model Exported from COBRA Toolbox (hongzhonglu/yeast_GEM_multi_omics_analysis), a genome-scale metabolic model of Saccharomyces cerevisiae S288C: subsystems with one or two reactions

Vitamin b6 metabolism
- 4-(phosphonooxy)-L-threonine + H2O -> 4-hydroxy-L-threonine + phosphate in the cytoplasm. 4-hydroxy-L-threonine synthase, encoded by THR4 [YCR053W].
- H2O + pyridoxamine 5'-phosphate -> phosphate + pyridoxamine in the cytoplasm. pyridoxamine phosphatase, no gene assigned.

Biotin metabolism
- H+ + L-alanine + pimeloyl-CoA -> 8-amino-7-oxononanoate + CO2 + CoA in the cytoplasm. 8-amino-7-oxononanoate synthase, no gene assigned. model.S(601,77) curated (PR #222)
- ATP + biotin + H+ -> biotinyl-5'-AMP + diphosphate in the cytoplasm. biotin-[acetyl-CoA-carboxylase] ligase, encoded by BPL1 [YDL141W].

Sphingoglycolipid metabolism
- ceramide-1 (C24) + 1-phosphatidyl-1D-myo-inositol (1-16:1, 2-18:1) -> inositol-P-ceramide A (C24) + diglyceride (1-16:1, 2-18:1) in the cytoplasm. IPC synthase (PI (1-16:1, 2-18:1) ceramide-1 (C24)), encoded by KEI1 [YDR367W] and AUR1 [YKL004W].
- ceramide-1 (C26) + 1-phosphatidyl-1D-myo-inositol (1-16:1, 2-16:1) -> inositol-P-ceramide A (C26) + diglyceride (1-16:1, 2-16:1) in the cytoplasm. IPC synthase (PI (1-16:1, 2-16:1) ceramide-1 (C26)), encoded by KEI1 [YDR367W] and AUR1 [YKL004W].

Superoxide metabolism
- 2 H+ + 2 superoxide -> hydrogen peroxide + oxygen in the cytoplasm. superoxide:superoxide oxidoreductase, encoded by SOD2 [YHR008C]. added after new annotation (PR #142) | rxnDirection curated (PR #227)
- 2 H+ + 2 superoxide -> hydrogen peroxide + oxygen in the cytoplasm. superoxide:superoxide oxidoreductase, encoded by SOD1 [YJR104C]. added after new annotation (PR #142) | rxnDirection curated (PR #227)

Transport [m, v]
- Zn(2+) (s_4026) <-> Zn(2+) (s_4027) in the cytoplasm. Zinc transporter YKE4, encoded by ZRC1 [YMR243C] or COT1 [YOR316C]. added after new annotation (PR #142)

Cellular response to anaerobic conditions
- fumarate + H+ + NADH -> NAD + succinate in the cytoplasm. succinate:NAD+ oxidoreductase, encoded by OSM1 [YJR051W]. added after new annotation (PR #142) | rxnDirection curated (PR #227)

Taurine and hypotaurine metabolism
- H2O + cysteamine S-phosphate -> phosphate + cysteamine in the cytoplasm. alkaline phosphatase, no gene assigned.
- oxygen + cysteamine -> H+ + hypotaurine in the cytoplasm. Cysteamine:oxygen oxidoreductase, no gene assigned.